Generic genome-scale metabolic model of Homo sapiens (WalhoutLab/eFPA): Transport reactions (part 2 of 20)
Organism: Homo sapiens
4197 reactions and 608 genes.

155. Carnitine Transport by Atb0
   chloride [extracellular] + L-carnitine [extracellular] + 2 Na+ [extracellular] -> chloride [cytosol] + L-carnitine [cytosol] + 2 Na+ [cytosol]
   Genes: SLC6A14

156. HMR_5990
   chloride [cytosol] + K+ [cytosol] -> chloride [extracellular] + K+ [extracellular]
   Genes: SLC12A7 or SLC12A4 or SLC12A5 or SLC12A6
   Evidence: PMID 12739168, 8663127

157. HMR_4956
   2 chloride [extracellular] + K+ [extracellular] + Na+ [extracellular] -> 2 chloride [cytosol] + K+ [cytosol] + Na+ [cytosol]
   Genes: SLC12A2 or SLC12A1
   Evidence: PMID 12739168, 8640224

158. Bicarbonate Transport (HCl/ (Hcl/NaHCO3 Exchange)
   chloride [cytosol] + H+ [cytosol] + HCO3- [extracellular] + Na+ [extracellular] <-> chloride [extracellular] + H+ [extracellular] + HCO3- [cytosol] + Na+ [cytosol]
   Genes: SLC4A8 or SLC4A10
   Evidence: PMID 14722772

159. HMR_5454
   chloride [extracellular] + 2 Na+ [extracellular] + taurine [extracellular] -> chloride [cytosol] + 2 Na+ [cytosol] + taurine [cytosol]
   Genes: SLC6A6
   Evidence: PMID 12719981

160. Transport of 3-Ureidopropionate
   chloride [extracellular] + 2 Na+ [extracellular] + 3-ureidopropionate [extracellular] <-> 3-ureidopropionate [cytosol] + chloride [cytosol] + 2 Na+ [cytosol]

161. Transport of 3-Ureidopropionate
   H+ [extracellular] + 3-ureidopropionate [extracellular] <-> 3-ureidopropionate [cytosol] + H+ [cytosol]

162. Transport of 3-Ureidopropionate
   3-ureidopropionate [extracellular] <-> 3-ureidopropionate [cytosol]

163. Betaine Transport by Bgt
   betaine [extracellular] + chloride [extracellular] + Na+ [extracellular] <-> betaine [cytosol] + chloride [cytosol] + Na+ [cytosol]
   Genes: SLC6A12

164. HMR_8890
   betaine [cytosol] <-> betaine [mitochondria]

165. GABA Transport by Bgt
   4-aminobutyrate [extracellular] + chloride [extracellular] + Na+ [extracellular] <-> 4-aminobutyrate [cytosol] + chloride [cytosol] + Na+ [cytosol]
   Genes: SLC6A12

166. HMR_7738
   3 4-aminobutyrate [cytosol] + ATP [cytosol] + H2O [cytosol] -> 3 4-aminobutyrate [extracellular] + ADP [cytosol] + H+ [cytosol] + Pi [cytosol]
   Genes: SLC32A1

167. HMR_4691
   4-aminobutyrate [extracellular] + 2 Na+ [extracellular] -> 4-aminobutyrate [cytosol] + 2 Na+ [cytosol]
   Genes: SLC6A13 or SLC6A12 or SLC6A11 or SLC6A1

168. HMR_4692
   4-aminobutyrate [cytosol] <-> 4-aminobutyrate [mitochondria]

169. HMR_8355
   4-aminobutyrate [cytosol] + H+ [cytosol] <-> 4-aminobutyrate [lysosome] + H+ [lysosome]
   Genes: SLC36A1

170. GABA Secretion via Secretory Vesicle (ATP Driven)
   4-aminobutyrate [cytosol] + ATP [cytosol] + H2O [cytosol] -> 4-aminobutyrate [extracellular] + ADP [cytosol] + H+ [cytosol] + Pi [cytosol]
   Genes: SLC32A1
   Evidence: PMID 12750892, 15383652

171. HMR_8354
   4-aminobutyrate [extracellular] + H+ [extracellular] -> 4-aminobutyrate [cytosol] + H+ [cytosol]
   Genes: SLC36A1

172. Transport of GABA
   4-aminobutyrate [cytosol] -> 4-aminobutyrate [nucleus]

173. HMR 9604
   4-aminobutyrate [extracellular] + 2 chloride [extracellular] + 3 Na+ [extracellular] -> 4-aminobutyrate [cytosol] + 2 chloride [cytosol] + 3 Na+ [cytosol]
   Genes: SLC6A12

174. Malonate Transport, Antiport with Chloride
   chloride [extracellular] + malonate [cytosol] <-> chloride [cytosol] + malonate [extracellular]
   Evidence: PMID 3627105

175. Transport of L-Cysteate, Taurine Transport System
   chloride [extracellular] + 2 Na+ [extracellular] + L-cysteate [extracellular] <-> chloride [cytosol] + L-cysteate [cytosol] + 2 Na+ [cytosol]
   Evidence: PMID 4716833

176. 2-Methylbutyrylglycine Transport, Extracellular
   chloride [cytosol] + 3 Na+ [cytosol] + 2-methylbutyrylglycine [cytosol] <-> chloride [extracellular] + 3 Na+ [extracellular] + 2-methylbutyrylglycine [extracellular]
   Genes: SLC6A5
   Evidence: PMID 16899062, 2345678, 15817498, 12719981

177. HMR_5455
   chloride [extracellular] + glycine [extracellular] + 2 Na+ [extracellular] -> chloride [cytosol] + glycine [cytosol] + 2 Na+ [cytosol]
   Genes: SLC6A9 or SLC6A14
   Evidence: PMID 12719981

178. 3-Methyl-Crotonyl-Glycine Transport, Extracellular
   chloride [cytosol] + 3 Na+ [cytosol] + 3-methylcrotonoylglycine [cytosol] <-> chloride [extracellular] + 3 Na+ [extracellular] + 3-methylcrotonoylglycine [extracellular]
   Genes: SLC6A5
   Evidence: PMID 20649585, 12719981

179. HMR_5457
   chloride [extracellular] + glycine [extracellular] + 3 Na+ [extracellular] -> chloride [cytosol] + glycine [cytosol] + 3 Na+ [cytosol]
   Genes: SLC6A5

180. Isovalerylglycine Transport, Extracellular
   chloride [cytosol] + 3 Na+ [cytosol] + isovalerylglycine [cytosol] <-> chloride [extracellular] + 3 Na+ [extracellular] + isovalerylglycine [extracellular]
   Genes: SLC6A5
   Evidence: PMID 20649585, 12719981

181. HMR_6058
   chloride [extracellular] -> chloride [cytosol]
   Genes: SLC26A7 or SLC26A9
   Evidence: PMID 12811560

182. Chloride Hydroxide Mitochondrial Transport
   hydroxide [cytosol] + chloride [mitochondria] <-> chloride [cytosol] + hydroxide [mitochondria]

183. CLCFTRtm
   chloride [cytosol] <-> chloride [mitochondria]

184. HMR_8745
   hydroxide [cytosol] + thiamin-P [mitochondria] <-> hydroxide [mitochondria] + thiamin-P [cytosol]

185. HMR_8747
   2 hydroxide [mitochondria] + thiamin-PP [cytosol] -> 2 hydroxide [cytosol] + thiamin-PP [mitochondria]

186. HMR_6533
   2 chloride [extracellular] + hydroxide [cytosol] -> 2 chloride [cytosol] + hydroxide [extracellular]
   Genes: SLC26A6

187. HMR_7682
   5-formyl-THF [cytosol] + hydroxide [extracellular] <-> 5-formyl-THF [extracellular] + hydroxide [cytosol]
   Genes: SLC19A1
   Evidence: PMID 9602167

188. 5-Formyltetrahydrofolate Transport via Anion Exchange
   5-formyl-THF [extracellular] + H2O [cytosol] <-> 5-formyl-THF [cytosol] + H2O [extracellular]
   Genes: SLC19A1
   Evidence: PMID 11375437, 14770311

189. HMR_7683
   5-methyl-THF [cytosol] + hydroxide [extracellular] <-> 5-methyl-THF [extracellular] + hydroxide [cytosol]
   Genes: SLC19A1
   Evidence: PMID 9602167

190. HMR_3916
   5-methyl-THF [cytosol] <-> 5-methyl-THF [extracellular]
   Genes: FOLR1 or FOLR3

191. 5-Methyltetrahydrofolate Transport via Anion Exchange
   5-methyl-THF [extracellular] + H2O [cytosol] <-> 5-methyl-THF [cytosol] + H2O [extracellular]
   Genes: SLC19A1
   Evidence: PMID 11375437, 14770311

192. HMR_7684
   folate [cytosol] + hydroxide [extracellular] <-> folate [extracellular] + hydroxide [cytosol]
   Genes: SLC19A1
   Evidence: PMID 9602167

193. HMR_5007
   folate [extracellular] -> folate [cytosol]
   Genes: FOLR1 or FOLR3 or FOLR2
   Evidence: PMID 14739191, 14977409, 14998787, 16109384, 16171773, 16750224

194. HMR_5006
   folate [cytosol] -> folate [mitochondria]
   Evidence: PMID 14739191, 14977409, 14998787, 16109384, 16171773, 16750224

195. Folate Transport via Anion Antiport, EC 3.1.3.11
   folate [extracellular] + H2O [cytosol] <-> folate [cytosol] + H2O [extracellular]
   Genes: SLC19A1
   Evidence: PMID 11375437, 14770311

196. Folate Transport by ABCa11
   ATP [cytosol] + folate [cytosol] + H2O [cytosol] -> ADP [cytosol] + folate [extracellular] + H+ [cytosol] + Pi [cytosol]
   Genes: ABCB4 or ABCC2 or ABCC1 or ABCC5 or ABCG2 or ABCC11 or ABCC4

197. Transport of Folate
   folate [extracellular] + H+ [extracellular] -> folate [cytosol] + H+ [cytosol]
   Genes: SLC46A1
   Evidence: PMID 19762432

198. Folate Transport by Oat1
   AKG [cytosol] + folate [extracellular] + Na+ [extracellular] <-> AKG [extracellular] + folate [cytosol] + Na+ [cytosol]
   Genes: SLC22A6

199. HMR_4933
   AKG [extracellular] + Na+ [extracellular] -> AKG [cytosol] + Na+ [cytosol]
   Genes: SLC25A19
   Evidence: PMID 11287335, 11327718

200. HMR_9588
   AKG [cytosol] + cimetidine [extracellular] -> AKG [extracellular] + cimetidine [cytosol]
   Genes: SLC22A7 or SLC22A8 or SLC22A6

201. HMR_5992
   AKG [extracellular] + 3 Na+ [extracellular] -> AKG [cytosol] + 3 Na+ [cytosol]
   Genes: SLC13A3
   Evidence: PMID 12739168, 12915942

202. HMR_6014
   AKG [cytosol] + pyruvate [extracellular] <-> AKG [extracellular] + pyruvate [cytosol]
   Genes: SLC16A8 or SLC16A6 or SLC16A7 or SLC16A3 or SLC16A1 or SLC16A4 or SLC16A5
   Evidence: PMID 12739169

203. HMR_6022
   acetate [extracellular] + AKG [cytosol] <-> acetate [cytosol] + AKG [extracellular]
   Genes: SLC16A8 or SLC16A6 or SLC16A7 or SLC16A3 or SLC16A1 or SLC16A4 or SLC16A5
   Evidence: PMID 12739169

204. HMR_6001
   acetate [cytosol] + acetoacetate [extracellular] <-> acetate [extracellular] + acetoacetate [cytosol]
   Genes: SLC16A8 or SLC16A6 or SLC16A7 or SLC16A3 or SLC16A1 or SLC16A4 or SLC16A5
   Evidence: PMID 12739169

205. HMR_4934
   acetate [extracellular] + Na+ [extracellular] -> acetate [cytosol] + Na+ [cytosol]
   Evidence: PMID 12107270, 12739169, 12829793, 17245649, 18375207, 8476015, 8557697, 9786900

206. HMR_6008
   2-hydroxybutyrate [cytosol] + acetate [extracellular] <-> 2-hydroxybutyrate [extracellular] + acetate [cytosol]
   Genes: SLC16A8 or SLC16A6 or SLC16A7 or SLC16A3 or SLC16A1 or SLC16A4 or SLC16A5
   Evidence: PMID 12739169

207. HMR_6006
   2-hydroxybutyrate [cytosol] + acetoacetate [extracellular] <-> 2-hydroxybutyrate [extracellular] + acetoacetate [cytosol]
   Genes: SLC16A8 or SLC16A6 or SLC16A7 or SLC16A3 or SLC16A1 or SLC16A4 or SLC16A5
   Evidence: PMID 12739169

208. HMR_6007
   2-hydroxybutyrate [cytosol] + pyruvate [extracellular] <-> 2-hydroxybutyrate [extracellular] + pyruvate [cytosol]
   Genes: SLC16A8 or SLC16A6 or SLC16A7 or SLC16A3 or SLC16A1 or SLC16A4 or SLC16A5
   Evidence: PMID 12739169

209. HMR_6009
   2-hydroxybutyrate [cytosol] + formate [extracellular] <-> 2-hydroxybutyrate [extracellular] + formate [cytosol]
   Genes: SLC16A8 or SLC16A6 or SLC16A7 or SLC16A3 or SLC16A1 or SLC16A4 or SLC16A5
   Evidence: PMID 12739169

210. HMR_6010
   2-hydroxybutyrate [cytosol] + propanoate [extracellular] <-> 2-hydroxybutyrate [extracellular] + propanoate [cytosol]
   Genes: SLC16A8 or SLC16A6 or SLC16A7 or SLC16A3 or SLC16A1 or SLC16A4 or SLC16A5
   Evidence: PMID 12739169

211. HMR_6011
   2-hydroxybutyrate [cytosol] + L-lactate [extracellular] <-> 2-hydroxybutyrate [extracellular] + L-lactate [cytosol]
   Genes: SLC16A8 or SLC16A6 or SLC16A7 or SLC16A3 or SLC16A1 or SLC16A4 or SLC16A5
   Evidence: PMID 12739169

212. HMR_6012
   2-hydroxybutyrate [cytosol] + butyrate [extracellular] <-> 2-hydroxybutyrate [extracellular] + butyrate [cytosol]
   Genes: SLC16A8 or SLC16A6 or SLC16A7 or SLC16A3 or SLC16A1 or SLC16A4 or SLC16A5
   Evidence: PMID 12739169

213. HMR_6013
   2-hydroxybutyrate [cytosol] + retinoate [extracellular] <-> 2-hydroxybutyrate [extracellular] + retinoate [cytosol]
   Genes: SLC16A8 or SLC16A6 or SLC16A7 or SLC16A3 or SLC16A1 or SLC16A4 or SLC16A5
   Evidence: PMID 12739169

214. HMR_6030
   2-hydroxybutyrate [cytosol] + AKG [extracellular] <-> 2-hydroxybutyrate [extracellular] + AKG [cytosol]
   Genes: SLC16A8 or SLC16A6 or SLC16A7 or SLC16A3 or SLC16A1 or SLC16A4 or SLC16A5
   Evidence: PMID 12739169

215. HMR_6054
   (R)-3-hydroxybutanoate [cytosol] + 2-hydroxybutyrate [extracellular] <-> (R)-3-hydroxybutanoate [extracellular] + 2-hydroxybutyrate [cytosol]
   Genes: SLC16A8 or SLC16A6 or SLC16A7 or SLC16A3 or SLC16A1 or SLC16A4 or SLC16A5
   Evidence: PMID 12739169

216. HMR_5018
   (R)-3-hydroxybutanoate [extracellular] + H+ [extracellular] -> (R)-3-hydroxybutanoate [cytosol] + H+ [cytosol]
   Genes: SLC16A8 or SLC16A6 or SLC16A7 or SLC16A3 or SLC16A1 or SLC16A4 or SLC16A5
   Evidence: PMID 12739169, 18305372

217. HMR_6021
   (R)-3-hydroxybutanoate [cytosol] + pyruvate [extracellular] <-> (R)-3-hydroxybutanoate [extracellular] + pyruvate [cytosol]
   Genes: SLC16A8 or SLC16A6 or SLC16A7 or SLC16A3 or SLC16A1 or SLC16A4 or SLC16A5
   Evidence: PMID 12739169

218. HMR_6029
   (R)-3-hydroxybutanoate [cytosol] + AKG [extracellular] <-> (R)-3-hydroxybutanoate [extracellular] + AKG [cytosol]
   Genes: SLC16A8 or SLC16A6 or SLC16A7 or SLC16A3 or SLC16A1 or SLC16A4 or SLC16A5
   Evidence: PMID 12739169

219. HMR_6036
   (R)-3-hydroxybutanoate [cytosol] + acetate [extracellular] <-> (R)-3-hydroxybutanoate [extracellular] + acetate [cytosol]
   Genes: SLC16A8 or SLC16A6 or SLC16A7 or SLC16A3 or SLC16A1 or SLC16A4 or SLC16A5
   Evidence: PMID 12739169

220. HMR_6041
   (R)-3-hydroxybutanoate [cytosol] + formate [extracellular] <-> (R)-3-hydroxybutanoate [extracellular] + formate [cytosol]
   Genes: SLC16A8 or SLC16A6 or SLC16A7 or SLC16A3 or SLC16A1 or SLC16A4 or SLC16A5
   Evidence: PMID 12739169

221. HMR_6045
   (R)-3-hydroxybutanoate [cytosol] + propanoate [extracellular] <-> (R)-3-hydroxybutanoate [extracellular] + propanoate [cytosol]
   Genes: SLC16A8 or SLC16A6 or SLC16A7 or SLC16A3 or SLC16A1 or SLC16A4 or SLC16A5
   Evidence: PMID 12739169

222. HMR_6047
   (R)-3-hydroxybutanoate [cytosol] + acetoacetate [extracellular] <-> (R)-3-hydroxybutanoate [extracellular] + acetoacetate [cytosol]
   Genes: SLC16A8 or SLC16A6 or SLC16A7 or SLC16A3 or SLC16A1 or SLC16A4 or SLC16A5
   Evidence: PMID 12739169

223. HMR_6050
   (R)-3-hydroxybutanoate [cytosol] + L-lactate [extracellular] <-> (R)-3-hydroxybutanoate [extracellular] + L-lactate [cytosol]
   Genes: SLC16A8 or SLC16A6 or SLC16A7 or SLC16A3 or SLC16A1 or SLC16A4 or SLC16A5
   Evidence: PMID 12739169

224. HMR_6052
   (R)-3-hydroxybutanoate [cytosol] + butyrate [extracellular] <-> (R)-3-hydroxybutanoate [extracellular] + butyrate [cytosol]
   Genes: SLC16A8 or SLC16A6 or SLC16A7 or SLC16A3 or SLC16A1 or SLC16A4 or SLC16A5
   Evidence: PMID 12739169

225. HMR_6053
   (R)-3-hydroxybutanoate [cytosol] + retinoate [extracellular] <-> (R)-3-hydroxybutanoate [extracellular] + retinoate [cytosol]
   Genes: SLC16A8 or SLC16A6 or SLC16A7 or SLC16A3 or SLC16A1 or SLC16A4 or SLC16A5
   Evidence: PMID 12739169

226. HMR_6005
   acetoacetate [cytosol] + retinoate [extracellular] <-> acetoacetate [extracellular] + retinoate [cytosol]
   Genes: SLC16A8 or SLC16A6 or SLC16A7 or SLC16A3 or SLC16A1 or SLC16A4 or SLC16A5
   Evidence: PMID 12739169

227. HMR_4976
   acetoacetate [extracellular] + H+ [extracellular] -> acetoacetate [cytosol] + H+ [cytosol]
   Genes: SLC16A8 or SLC16A6 or SLC16A7 or SLC16A3 or SLC16A1 or SLC16A4 or SLC16A5
   Evidence: PMID 12107270, 12739169, 12829793, 17173541, 17245649, 18305372, 18375207, 8476015, 8557697, 9786900

228. HMR_6000
   acetoacetate [cytosol] + pyruvate [extracellular] <-> acetoacetate [extracellular] + pyruvate [cytosol]
   Genes: SLC16A8 or SLC16A6 or SLC16A7 or SLC16A3 or SLC16A1 or SLC16A4 or SLC16A5
   Evidence: PMID 12739169

229. HMR_6002
   acetoacetate [cytosol] + formate [extracellular] <-> acetoacetate [extracellular] + formate [cytosol]
   Genes: SLC16A8 or SLC16A6 or SLC16A7 or SLC16A3 or SLC16A1 or SLC16A4 or SLC16A5
   Evidence: PMID 12739169

230. HMR_6003
   acetoacetate [cytosol] + propanoate [extracellular] <-> acetoacetate [extracellular] + propanoate [cytosol]
   Genes: SLC16A8 or SLC16A6 or SLC16A7 or SLC16A3 or SLC16A1 or SLC16A4 or SLC16A5
   Evidence: PMID 12739169

231. HMR_6004
   acetoacetate [extracellular] + L-lactate [cytosol] <-> acetoacetate [cytosol] + L-lactate [extracellular]
   Genes: SLC16A8 or SLC16A6 or SLC16A7 or SLC16A3 or SLC16A1 or SLC16A4 or SLC16A5
   Evidence: PMID 12739169

232. HMR_6025
   acetoacetate [extracellular] + AKG [cytosol] <-> acetoacetate [cytosol] + AKG [extracellular]
   Genes: SLC16A8 or SLC16A6 or SLC16A7 or SLC16A3 or SLC16A1 or SLC16A4 or SLC16A5
   Evidence: PMID 12739169

233. HMR_6046
   acetoacetate [cytosol] + butyrate [extracellular] <-> acetoacetate [extracellular] + butyrate [cytosol]
   Genes: SLC16A8 or SLC16A6 or SLC16A7 or SLC16A3 or SLC16A1 or SLC16A4 or SLC16A5
   Evidence: PMID 12739169

234. HMR_0155
   butyrate [extracellular] <-> butyrate [cytosol]
   Genes: SLC27A6 or FABP3 or SLC27A1 or CD36 or SLC27A3 or FABP2 or FABP1 or FABP7 or FABP5 or SLC27A4 or FABP6 or FABP4 or FABP12 or FABP9

235. HMR_6019
   butyrate [cytosol] + pyruvate [extracellular] <-> butyrate [extracellular] + pyruvate [cytosol]
   Genes: SLC16A8 or SLC16A6 or SLC16A7 or SLC16A3 or SLC16A1 or SLC16A4 or SLC16A5
   Evidence: PMID 12739169

236. HMR_6027
   AKG [cytosol] + butyrate [extracellular] <-> AKG [extracellular] + butyrate [cytosol]
   Genes: SLC16A8 or SLC16A6 or SLC16A7 or SLC16A3 or SLC16A1 or SLC16A4 or SLC16A5
   Evidence: PMID 12739169

237. HMR_6023
   AKG [cytosol] + formate [extracellular] <-> AKG [extracellular] + formate [cytosol]
   Genes: SLC16A8 or SLC16A6 or SLC16A7 or SLC16A3 or SLC16A1 or SLC16A4 or SLC16A5
   Evidence: PMID 12739169

238. HMR_6024
   AKG [cytosol] + propanoate [extracellular] <-> AKG [extracellular] + propanoate [cytosol]
   Genes: SLC16A8 or SLC16A6 or SLC16A7 or SLC16A3 or SLC16A1 or SLC16A4 or SLC16A5
   Evidence: PMID 12739169

239. HMR_6026
   AKG [cytosol] + L-lactate [extracellular] <-> AKG [extracellular] + L-lactate [cytosol]
   Genes: SLC16A8 or SLC16A6 or SLC16A7 or SLC16A3 or SLC16A1 or SLC16A4 or SLC16A5
   Evidence: PMID 12739169

240. HMR_6028
   AKG [cytosol] + retinoate [extracellular] <-> AKG [extracellular] + retinoate [cytosol]
   Genes: SLC16A8 or SLC16A6 or SLC16A7 or SLC16A3 or SLC16A1 or SLC16A4 or SLC16A5
   Evidence: PMID 12739169

241. Transport of Kynurenic Acid
   AKG [cytosol] + 4-hydroxy-2-quinolinecarboxylic acid [extracellular] <-> 4-hydroxy-2-quinolinecarboxylic acid [cytosol] + AKG [extracellular]
   Genes: SLC22A8 or SLC22A6

242. Transport of Kynurenic Acid
   4-hydroxy-2-quinolinecarboxylic acid [extracellular] <-> 4-hydroxy-2-quinolinecarboxylic acid [cytosol]

243. Transport of 2-Oxoadipate by Alpha-Ketoglutarate Antiport, EC 3.1.1.4
   2-oxoadipate [cytosol] + AKG [extracellular] <-> AKG [cytosol] + 2-oxoadipate [extracellular]

244. HMR 9623
   AKG [cytosol] + dehydroepiandrosterone sulfate [extracellular] -> AKG [extracellular] + dehydroepiandrosterone sulfate [cytosol]
   Genes: SLC22A7 or SLC22A11

245. Transport of Homovanillate by Oat3
   AKG [extracellular] + homovanillate [cytosol] <-> AKG [cytosol] + homovanillate [extracellular]
   Genes: SLC22A8
   Evidence: PMID 11967025, 12679720, 21865262

246. HMR 9624
   AKG [cytosol] + estrone 3-sulfate [extracellular] -> AKG [extracellular] + estrone 3-sulfate [cytosol]
   Genes: SLC22A7 or SLC22A11

247. Transport of 3-Hydroxy-Glutarate, Extracellular, Antiport
   AKG [extracellular] + 3-Hydroxy-Glutarate [cytosol] <-> AKG [cytosol] + 3-Hydroxy-Glutarate [extracellular]
   Genes: SLC22A8

248. HMR_8022
   AKG [cytosol] + L-2-aminoadipate [mitochondria] <-> AKG [mitochondria] + L-2-aminoadipate [cytosol]
   Genes: SLC25A21

249. HMR_4237
   2-oxoadipate [cytosol] + AKG [mitochondria] <-> 2-oxoadipate [mitochondria] + AKG [cytosol]
   Genes: SLC25A21
   Evidence: PMID 14598172

250. HMR_4851
   AKG [cytosol] + succinate [mitochondria] <-> AKG [mitochondria] + succinate [cytosol]
   Genes: SLC25A10
   Evidence: PMID 14598172, 17173541, 18406340, 10585886, 4424886, 4441366, 5099217, 8329439

251. HMR_4852
   AKG [cytosol] + malate [mitochondria] <-> AKG [mitochondria] + malate [cytosol]
   Genes: SLC25A11
   Evidence: PMID 14598172, 17173541, 18406340, 10585886, 4424886, 4441366, 5099217, 8329439

252. HMR_6286
   AKG [mitochondria] + citrate [cytosol] + H+ [cytosol] -> AKG [cytosol] + citrate [mitochondria] + H+ [mitochondria]
   Genes: SLC25A1
   Evidence: PMID 14598172

253. HMR_6330
   AKG [cytosol] + Pi [mitochondria] -> AKG [mitochondria] + Pi [cytosol]
   Genes: SLC25A10
   Evidence: PMID 14598172, 10585886, 4424886, 4441366, 5099217, 8329439

254. HMR_6289
   AKG [mitochondria] + H+ [cytosol] + isocitrate [cytosol] -> AKG [cytosol] + H+ [mitochondria] + isocitrate [mitochondria]
   Genes: SLC25A1
   Evidence: PMID 14598172

255. HMR_6391
   AKG [cytosol] + GSH [mitochondria] <-> AKG [mitochondria] + GSH [cytosol]
   Genes: SLC25A11
   Evidence: PMID 15845418

256. HMR_6293
   AKG [mitochondria] + cis-aconitate [cytosol] + H+ [cytosol] -> AKG [cytosol] + cis-aconitate [mitochondria] + H+ [mitochondria]
   Genes: SLC25A1
   Evidence: PMID 14598172

257. HMR_0713
   AKG [cytosol] + isocitrate [peroxisome] -> AKG [peroxisome] + isocitrate [cytosol]
   Genes: HIF1A
   Evidence: PMID 16919238, 14598172, 18406340, 8132483, 17173541

258. HMR_7797
   AKG [cytosol] <-> AKG [peroxisome]

259. HMR_4972
   citrate [cytosol] + isocitrate [mitochondria] <-> citrate [mitochondria] + isocitrate [cytosol]
   Genes: SLC25A1
   Evidence: PMID 14598172

260. HMR 4964
   citrate [mitochondria] + H+ [mitochondria] + malate [cytosol] -> citrate [cytosol] + H+ [cytosol] + malate [mitochondria]
   Genes: SLC25A1
   Evidence: PMID 14598172, 18406340, 8132483, 16919238, 17173541

261. HMR_4971
   citrate [mitochondria] + PEP [cytosol] <-> citrate [cytosol] + PEP [mitochondria]
   Genes: SLC25A1
   Evidence: PMID 14598172

262. HMR_6276
   cis-aconitate [cytosol] + citrate [mitochondria] <-> cis-aconitate [mitochondria] + citrate [cytosol]
   Genes: SLC25A1
   Evidence: PMID 14598172

263. HMR_6277
   cis-aconitate [cytosol] + isocitrate [mitochondria] <-> cis-aconitate [mitochondria] + isocitrate [cytosol]
   Genes: SLC25A1
   Evidence: PMID 14598172

264. HMR_6298
   cis-aconitate [mitochondria] + PEP [cytosol] <-> cis-aconitate [cytosol] + PEP [mitochondria]
   Genes: SLC25A1
   Evidence: PMID 14598172

265. HMR_6294
   cis-aconitate [cytosol] + H+ [cytosol] + succinate [mitochondria] -> cis-aconitate [mitochondria] + H+ [mitochondria] + succinate [cytosol]
   Genes: SLC25A1
   Evidence: PMID 14598172

266. Mitochondrial Carrier (Mc) Tcdb:2.A.29.7.2
   AKG [cytosol] + cis-aconitate [mitochondria] <-> AKG [mitochondria] + cis-aconitate [cytosol]
   Genes: SLC25A1
   Evidence: PMID 14598172, 16919238, 17173541, 18406340, 8132483

267. Mitochondrial Carrier (Mc) Tcdb:2.A.29.7.2
   AKG [cytosol] + isocitrate [mitochondria] <-> AKG [mitochondria] + isocitrate [cytosol]
   Genes: SLC25A1
   Evidence: PMID 14598172, 16919238, 17173541, 18406340, 8132483

268. Mitochondrial Carrier (Mc) Tcdb:2.A.29.7.2
   AKG [cytosol] + citrate [mitochondria] <-> AKG [mitochondria] + citrate [cytosol]
   Genes: SLC25A1
   Evidence: PMID 14598172, 16919238, 17173541, 18406340, 8132483

269. HMR_6287
   citrate [cytosol] + H+ [cytosol] + succinate [mitochondria] -> citrate [mitochondria] + H+ [mitochondria] + succinate [cytosol]
   Genes: SLC25A1
   Evidence: PMID 14598172

270. Citratetransporter,mitochondrial
   citrate [mitochondria] -> citrate [cytosol]

271. HMR_6288
   citrate [cytosol] + H+ [cytosol] + oxalate [mitochondria] -> citrate [mitochondria] + H+ [mitochondria] + oxalate [cytosol]
   Genes: SLC25A1
   Evidence: PMID 14598172

272. Citrate Transport, Mitochondrial, EC 4.2.1.56
   citrate [cytosol] + malate [mitochondria] <-> citrate [mitochondria] + malate [cytosol]
   Genes: SLC25A1
   Evidence: PMID 14598172

273. Mitochondrial Carrier (Mc) Tcdb:2.A.29.7.2
   citrate [cytosol] + succinate [mitochondria] <-> citrate [mitochondria] + succinate [cytosol]
   Genes: SLC25A1
   Evidence: PMID 14598172, 16919238, 17173541, 18406340, 8132483

274. Mitochondrial Carrier (Mc) Tcdb:2.A.29.7.2
   citrate [mitochondria] + oxalate [cytosol] <-> citrate [cytosol] + oxalate [mitochondria]
   Genes: SLC25A1
   Evidence: PMID 14598172, 16919238, 17173541, 18406340, 8132483

275. HMR_6292
   H+ [cytosol] + isocitrate [cytosol] + oxalate [mitochondria] -> H+ [mitochondria] + isocitrate [mitochondria] + oxalate [cytosol]
   Genes: SLC25A1
   Evidence: PMID 14598172

276. HMR_6297
   isocitrate [mitochondria] + PEP [cytosol] <-> isocitrate [cytosol] + PEP [mitochondria]
   Genes: SLC25A1
   Evidence: PMID 14598172

277. HMR_6290
   H+ [cytosol] + isocitrate [cytosol] + succinate [mitochondria] -> H+ [mitochondria] + isocitrate [mitochondria] + succinate [cytosol]
   Genes: SLC25A1
   Evidence: PMID 14598172

278. Mitochondrial Carrier (Mc) Tcdb:2.A.29.7.2
   isocitrate [mitochondria] + malate [cytosol] <-> isocitrate [cytosol] + malate [mitochondria]
   Genes: SLC25A1
   Evidence: PMID 14598172, 16919238, 17173541, 18406340, 8132483

279. HMR_6291
   H+ [cytosol] + isocitrate [cytosol] + malate [mitochondria] -> H+ [mitochondria] + isocitrate [mitochondria] + malate [cytosol]
   Genes: SLC25A1
   Evidence: PMID 14598172

280. Mitochondrial Carrier (Mc) Tcdb:2.A.29.7.2
   isocitrate [mitochondria] + succinate [cytosol] <-> isocitrate [cytosol] + succinate [mitochondria]
   Genes: SLC25A1
   Evidence: PMID 14598172, 16919238, 17173541, 18406340, 8132483

281. HMR_6986
   isocitrate [cytosol] <-> isocitrate [peroxisome]

282. Mitochondrial Carrier (Mc) Tcdb:2.A.29.7.2
   isocitrate [mitochondria] + oxalate [cytosol] <-> isocitrate [cytosol] + oxalate [mitochondria]
   Genes: SLC25A1
   Evidence: PMID 14598172, 16919238, 17173541, 18406340, 8132483

283. Transport of Isocitrate
   isocitrate [extracellular] <-> isocitrate [cytosol]

284. HMR_6296
   cis-aconitate [cytosol] + H+ [cytosol] + oxalate [mitochondria] -> cis-aconitate [mitochondria] + H+ [mitochondria] + oxalate [cytosol]
   Genes: SLC25A1
   Evidence: PMID 14598172

285. Mitochondrial Carrier (Mc) Tcdb:2.A.29.7.2
   cis-aconitate [mitochondria] + succinate [cytosol] <-> cis-aconitate [cytosol] + succinate [mitochondria]
   Genes: SLC25A1
   Evidence: PMID 14598172, 16919238, 17173541, 18406340, 8132483

286. HMR_6295
   cis-aconitate [cytosol] + H+ [cytosol] + malate [mitochondria] -> cis-aconitate [mitochondria] + H+ [mitochondria] + malate [cytosol]
   Genes: SLC25A1
   Evidence: PMID 14598172

287. Mitochondrial Carrier (Mc) Tcdb:2.A.29.7.2
   cis-aconitate [mitochondria] + malate [cytosol] <-> cis-aconitate [cytosol] + malate [mitochondria]
   Genes: SLC25A1
   Evidence: PMID 14598172, 16919238, 17173541, 18406340, 8132483

288. Mitochondrial Carrier (Mc) Tcdb:2.A.29.7.2
   cis-aconitate [mitochondria] + oxalate [cytosol] <-> cis-aconitate [cytosol] + oxalate [mitochondria]
   Genes: SLC25A1
   Evidence: PMID 14598172, 16919238, 17173541, 18406340, 8132483

289. Transport of Cis-Aconitate, Extracellular
   cis-aconitate [cytosol] + 3 Na+ [cytosol] <-> 3 Na+ [extracellular] + cis-aconitate [extracellular]

290. HMR_3949
   malate [mitochondria] + OAA [cytosol] -> malate [cytosol] + OAA [mitochondria]

291. HMR_4855
   fumarate [cytosol] + malate [mitochondria] <-> fumarate [mitochondria] + malate [cytosol]
   Genes: SLC25A11
   Evidence: PMID 14598172, 17173541, 18406340, 10585886, 4424886, 4441366, 5099217, 8329439

292. HMR_4854
   fumarate [cytosol] + succinate [mitochondria] <-> fumarate [mitochondria] + succinate [cytosol]
   Genes: SLC25A10
   Evidence: PMID 14598172, 17173541, 18406340, 10585886, 4424886, 4441366, 5099217, 8329439

293. HMR_6521
   fumarate [cytosol] + thiosulfate [mitochondria] <-> fumarate [mitochondria] + thiosulfate [cytosol]
   Genes: SLC25A10

294. HMR_8741
   fumarate [cytosol] + sulfite [mitochondria] <-> fumarate [mitochondria] + sulfite [cytosol]
   Genes: SLC25A10

295. HMR_8742
   fumarate [cytosol] + sulfate [mitochondria] <-> fumarate [mitochondria] + sulfate [cytosol]
   Genes: SLC25A10

296. HMR_1913
   2 ATP [cytosol] + 2 H2O [cytosol] + sulfate [cytosol] -> 2 ADP [cytosol] + 2 H+ [cytosol] + 2 Pi [cytosol] + sulfate [extracellular]
   Evidence: PMID 15297262

297. HMR_1914
   HCO3- [cytosol] + sulfate [extracellular] -> HCO3- [extracellular] + sulfate [cytosol]
   Genes: SLC26A3 or SLC26A8 or SLC26A1 or SLC26A7 or SLC26A2 or SLC26A9 or SLC26A11
   Evidence: PMID 12759755

298. HMR_6112
   HCO3- [cytosol] + S-glutathionyl-2-4-dinitrobenzene [cytosol] + thyroxine [extracellular] <-> HCO3- [extracellular] + S-glutathionyl-2-4-dinitrobenzene [extracellular] + thyroxine [cytosol]
   Genes: SLCO1A2 and SLCO1B3
   Evidence: PMID 14579113, 11076396

299. HMR_6113
   HCO3- [cytosol] + S-glutathionyl-ethacrynic acid [cytosol] + thyroxine [extracellular] <-> HCO3- [extracellular] + S-glutathionyl-ethacrynic acid [extracellular] + thyroxine [cytosol]
   Genes: SLCO1A2 and SLCO1B3
   Evidence: PMID 14579113, 11076396

300. HMR_6115
   HCO3- [cytosol] + S-glutathionyl-2-4-dinitrobenzene [cytosol] + triiodothyronine [extracellular] <-> HCO3- [extracellular] + S-glutathionyl-2-4-dinitrobenzene [extracellular] + triiodothyronine [cytosol]
   Genes: SLCO1A2 and SLCO1B3
   Evidence: PMID 14579113, 11076396

301. HMR_6116
   HCO3- [cytosol] + S-glutathionyl-ethacrynic acid [cytosol] + triiodothyronine [extracellular] <-> HCO3- [extracellular] + S-glutathionyl-ethacrynic acid [extracellular] + triiodothyronine [cytosol]
   Genes: SLCO1A2 and SLCO1B3
   Evidence: PMID 14579113, 11076396

302. HMR_6118
   HCO3- [cytosol] + reverse triiodthyronine [extracellular] + S-glutathionyl-2-4-dinitrobenzene [cytosol] <-> HCO3- [extracellular] + reverse triiodthyronine [cytosol] + S-glutathionyl-2-4-dinitrobenzene [extracellular]
   Genes: SLCO1A2 and SLCO1B3
   Evidence: PMID 14579113, 11076396

303. HMR_6119
   HCO3- [cytosol] + reverse triiodthyronine [extracellular] + S-glutathionyl-ethacrynic acid [cytosol] <-> HCO3- [extracellular] + reverse triiodthyronine [cytosol] + S-glutathionyl-ethacrynic acid [extracellular]
   Genes: SLCO1A2 and SLCO1B3
   Evidence: PMID 14579113, 11076396

304. HMR_6121
   HCO3- [cytosol] + prostaglandin E2 [extracellular] + S-glutathionyl-2-4-dinitrobenzene [cytosol] <-> HCO3- [extracellular] + prostaglandin E2 [cytosol] + S-glutathionyl-2-4-dinitrobenzene [extracellular]
   Genes: SLCO1A2 and SLCO1B3
   Evidence: PMID 14579113, 11076396

305. HMR_6122
   HCO3- [cytosol] + prostaglandin E2 [extracellular] + S-glutathionyl-ethacrynic acid [cytosol] <-> HCO3- [extracellular] + prostaglandin E2 [cytosol] + S-glutathionyl-ethacrynic acid [extracellular]
   Genes: SLCO1A2 and SLCO1B3
   Evidence: PMID 14579113, 11076396

306. HMR_6126
   glutathionyl-leukotriene C4 [cytosol] + HCO3- [cytosol] + leukotriene C4 [extracellular] <-> glutathionyl-leukotriene C4 [extracellular] + HCO3- [extracellular] + leukotriene C4 [cytosol]
   Genes: SLCO1B1
   Evidence: PMID 14579113, 11076396

307. HMR_6130
   estrone 3-sulfate [extracellular] + glutathionyl-leukotriene C4 [cytosol] + HCO3- [cytosol] <-> estrone 3-sulfate [cytosol] + glutathionyl-leukotriene C4 [extracellular] + HCO3- [extracellular]
   Genes: SLCO1B1
   Evidence: PMID 14579113, 11076396

308. HMR_6131
   estrone 3-sulfate [extracellular] + HCO3- [cytosol] + S-glutathionyl-2-4-dinitrobenzene [cytosol] <-> estrone 3-sulfate [cytosol] + HCO3- [extracellular] + S-glutathionyl-2-4-dinitrobenzene [extracellular]
   Genes: SLCO1B1
   Evidence: PMID 14579113, 11076396

309. HMR_6132
   estrone 3-sulfate [extracellular] + HCO3- [cytosol] + S-glutathionyl-ethacrynic acid [cytosol] <-> estrone 3-sulfate [cytosol] + HCO3- [extracellular] + S-glutathionyl-ethacrynic acid [extracellular]
   Genes: SLCO1B1
   Evidence: PMID 14579113, 11076396

310. HMR 7944
   estrone 3-sulfate [cytosol] <-> estrone 3-sulfate [endoplasmic reticulum]

311. Estrone-Sulphate Transport by ABCa11
   ATP [cytosol] + estrone 3-sulfate [cytosol] + H2O [cytosol] -> ADP [cytosol] + estrone 3-sulfate [extracellular] + H+ [cytosol] + Pi [cytosol]
   Genes: ABCC11

312. HMR_6129
   estrone 3-sulfate [extracellular] + HCO3- [cytosol] -> estrone 3-sulfate [cytosol] + HCO3- [extracellular]
   Genes: SLCO1A2 or SLCO4A1 or SLCO1B3 or SLCO1B1 or SLCO2B1 or SLCO1C1 or SLCO3A1

313. HMR_6127
   HCO3- [cytosol] + leukotriene C4 [extracellular] + S-glutathionyl-2-4-dinitrobenzene [cytosol] <-> HCO3- [extracellular] + leukotriene C4 [cytosol] + S-glutathionyl-2-4-dinitrobenzene [extracellular]
   Genes: SLCO1B1
   Evidence: PMID 14579113, 11076396

314. HMR_6128
   HCO3- [cytosol] + leukotriene C4 [extracellular] + S-glutathionyl-ethacrynic acid [cytosol] <-> HCO3- [extracellular] + leukotriene C4 [cytosol] + S-glutathionyl-ethacrynic acid [extracellular]
   Genes: SLCO1B1
   Evidence: PMID 14579113, 11076396

315. HMR_6133
   dehydroepiandrosterone sulfate [extracellular] + glutathionyl-leukotriene C4 [cytosol] + HCO3- [cytosol] <-> dehydroepiandrosterone sulfate [cytosol] + glutathionyl-leukotriene C4 [extracellular] + HCO3- [extracellular]
   Genes: SLCO1B1
   Evidence: PMID 14579113, 11076396

316. HMR_6134
   dehydroepiandrosterone sulfate [extracellular] + HCO3- [cytosol] + S-glutathionyl-2-4-dinitrobenzene [cytosol] <-> dehydroepiandrosterone sulfate [cytosol] + HCO3- [extracellular] + S-glutathionyl-2-4-dinitrobenzene [extracellular]
   Genes: SLCO1B1
   Evidence: PMID 14579113, 11076396

317. HMR_6135
   dehydroepiandrosterone sulfate [extracellular] + HCO3- [cytosol] + S-glutathionyl-ethacrynic acid [cytosol] <-> dehydroepiandrosterone sulfate [cytosol] + HCO3- [extracellular] + S-glutathionyl-ethacrynic acid [extracellular]
   Genes: SLCO1B1
   Evidence: PMID 14579113, 11076396

318. HMR_7951
   dehydroepiandrosterone sulfate [cytosol] <-> dehydroepiandrosterone sulfate [endoplasmic reticulum]

319. Dhea Transport by ABCa11
   ATP [cytosol] + dehydroepiandrosterone sulfate [cytosol] + H2O [cytosol] -> ADP [cytosol] + dehydroepiandrosterone sulfate [extracellular] + H+ [cytosol] + Pi [cytosol]
   Genes: ABCC11

320. HMR_6249
   dehydroepiandrosterone sulfate [extracellular] -> dehydroepiandrosterone sulfate [cytosol]
   Genes: ABCC11 or SLCO2B1
   Evidence: PMID 12883891, 12856180, 11023036, 1554704, 18021224, 4553030, 793184, 8725559, 8781017, 12739169

321. HMR_8847
   dehydroepiandrosterone sulfate [extracellular] + HCO3- [cytosol] -> dehydroepiandrosterone sulfate [cytosol] + HCO3- [extracellular]
   Genes: SLCO1A2 or SLCO1B3 or SLCO1B1 or SLCO2B1

322. HMR_6139
   glutathionyl-leukotriene C4 [cytosol] + HCO3- [cytosol] + LTD4 [extracellular] <-> glutathionyl-leukotriene C4 [extracellular] + HCO3- [extracellular] + LTD4 [cytosol]
   Genes: SLCO1B1
   Evidence: PMID 14579113, 11076396

323. HMR_6142
   20-hydroxy-arachidonate [cytosol] + glutathionyl-leukotriene C4 [extracellular] + HCO3- [extracellular] <-> 20-hydroxy-arachidonate [extracellular] + glutathionyl-leukotriene C4 [cytosol] + HCO3- [cytosol]
   Genes: SLCO1B1
   Evidence: PMID 14579113, 11076396

324. HMR_6143
   20-hydroxy-arachidonate [cytosol] + HCO3- [extracellular] + S-glutathionyl-2-4-dinitrobenzene [extracellular] <-> 20-hydroxy-arachidonate [extracellular] + HCO3- [cytosol] + S-glutathionyl-2-4-dinitrobenzene [cytosol]
   Genes: SLCO1B1
   Evidence: PMID 14579113, 11076396

325. HMR_6144
   20-hydroxy-arachidonate [cytosol] + HCO3- [extracellular] + S-glutathionyl-ethacrynic acid [extracellular] <-> 20-hydroxy-arachidonate [extracellular] + HCO3- [cytosol] + S-glutathionyl-ethacrynic acid [cytosol]
   Genes: SLCO1B1
   Evidence: PMID 14579113, 11076396

326. HMR_6220
   20-hydroxy-arachidonate [cytosol] + GSH [extracellular] + HCO3- [extracellular] <-> 20-hydroxy-arachidonate [extracellular] + GSH [cytosol] + HCO3- [cytosol]
   Genes: SLCO2A1
   Evidence: PMID 11076394, 11076396, 14579113

327. HMR_6252
   20-hydroxy-arachidonate [cytosol] <-> 20-hydroxy-arachidonate [extracellular]
   Evidence: PMID 12883891, 12856180, 11023036, 1554704, 18021224, 4553030, 793184, 8725559, 8781017, 12739169

328. HMR_8771
   ATP [cytosol] + GSH [cytosol] + H2O [cytosol] -> ADP [cytosol] + GSH [mitochondria] + H+ [cytosol] + Pi [cytosol]

329. HMR_5442
   ATP [cytosol] + GSH [cytosol] + H2O [cytosol] -> ADP [cytosol] + GSH [extracellular] + H+ [cytosol] + Pi [cytosol]
   Genes: ABCC5

330. HMR_6214
   GSH [cytosol] + HCO3- [cytosol] + noradrenaline [extracellular] <-> GSH [extracellular] + HCO3- [extracellular] + noradrenaline [cytosol]
   Genes: SLCO1A2 and SLCO1B3
   Evidence: PMID 14579113

331. HMR_6215
   GSH [cytosol] + HCO3- [cytosol] + serotonin [extracellular] <-> GSH [extracellular] + HCO3- [extracellular] + serotonin [cytosol]
   Genes: SLCO1A2 and SLCO1B3
   Evidence: PMID 14579113

332. HMR_6219
   GSH [cytosol] + HCO3- [cytosol] + LTD4 [extracellular] <-> GSH [extracellular] + HCO3- [extracellular] + LTD4 [cytosol]
   Genes: SLCO2A1
   Evidence: PMID 11076394, 11076396, 14579113

333. HMR_6221
   GSH [cytosol] + HCO3- [cytosol] + leukotriene A4 [extracellular] <-> GSH [extracellular] + HCO3- [extracellular] + leukotriene A4 [cytosol]
   Genes: SLCO2A1
   Evidence: PMID 11076394, 11076396, 14579113